Transport, Outer Membrane in Lactobacillus amylovorus 30SC
Subsystem of EMBL GEMs Lactobacillus amylovorus 30SC, a genome-scale metabolic model of Lactobacillus amylovorus 30SC. It holds 5 reactions and 1 gene.
The model file names no subsystems; reactions are grouped by the subsystem or pathway that their identifiers have in BiGG, VMH, KEGG or MetaCyc, so a group may be only a fragment of its pathway.

1. 3OXOADPt LPAREN ex RPAREN (3OXOADPt_ex)
   3-Oxoadipate [extracellular space] ⇌ 3-Oxoadipate [periplasm]

2. Adenosine transport via diffusion (extracellular to periplasm) (ADNtex)
   Adenosine [extracellular space] ⇌ Adenosine [periplasm]

3. Arsenate transporter (extracellular to periplasm) (ASO4tex)
   Arsenate [extracellular space] ⇌ Arsenate [periplasm]

4. Fe-enterobactin transport via ton system (extracellular) (FEENTERtonex)
   Fe-enterobactin [extracellular space] + H+ [periplasm] → H+ [cytosol] + Fe-enterobactin [periplasm]

5. 4-hydroxyphenylacetate transport via diffusion (extracellular to periplasm) (HPAtex)
   4-Hydroxyphenylacetate [extracellular space] ⇌ 4-Hydroxyphenylacetate [periplasm]
   Genes: WP_013641949.1